EMBL GEMs Akkermansia muciniphila ATCC BAA 835: Glycine and Serine Metabolism
Organism: Akkermansia muciniphila ATCC BAA 835
9 reactions and 10 genes.
The model file names no subsystems; reactions are grouped by the subsystem or pathway that their identifiers have in BiGG, VMH, KEGG or MetaCyc, so a group may be only a fragment of its pathway.

1. D-serine dehydrogenase
   NADP+ + D-Serine <-> 2-Aminomalonate semialdehyde + H+ + NADPH  (cytosol)

2. L-serine dehydrogenase, EC 1.1.1.276
   NADP+ + L-Serine <-> 2-Aminomalonate semialdehyde + H+ + NADPH  (cytosol)
   Genes: WP_081429264.1

3. Phosphoglycerate dehydrogenase, EC 1.1.1.95
   3-Phospho-D-glycerate + NAD+ -> 3-Phosphohydroxypyruvate + H+ + NADH  (cytosol)
   Genes: WP_012419757.1

4. Phosphoserine transaminase, EC 2.6.1.52
   3-Phosphohydroxypyruvate + L-Glutamate -> 2-Oxoglutarate + O-Phospho-L-serine  (cytosol)
   Genes: WP_012419755.1

5. Phosphoserine phosphatase (L-serine), EC 3.1.3.3
   H2O + O-Phospho-L-serine -> Phosphate + L-Serine  (cytosol)
   Genes: WP_012419489.1

6. Glycine hydroxymethyltransferase, reversible, EC 2.1.2.1
   L-Serine + 5,6,7,8-Tetrahydrofolate <-> Glycine + H2O + 5,10-Methylenetetrahydrofolate  (cytosol)
   Genes: WP_012420665.1

7. Glycine C-acetyltransferase, EC 2.3.1.37
   Acetyl-CoA + Glycine <-> L-2-Amino-3-oxobutanoate + CoA  (cytosol)
   Genes: kbl [WP_012419137_1]

8. L-serine deaminase, EC 4.3.1.19
   L-Serine -> Ammonium + Pyruvate  (cytosol)
   Genes: WP_012419637.1 or WP_012420308.1 or WP_012421020.1

9. L-threonine dehydrogenase, EC 1.1.1.103
   NAD+ + L-Threonine -> L-2-Amino-3-oxobutanoate + H+ + NADH  (cytosol)
   Genes: tdh [WP_012419291_1]

Genes: WP_012420665.1, kbl, WP_081429264.1, WP_012419757.1, WP_012419755.1, WP_012419489.1, WP_012419637.1, WP_012420308.1, WP_012421020.1, tdh